Cardiolipin Biosynthesis CL(11:0/12:0/a-13:0/i-21:0) (PW184934)

Organism: Homo sapiens
Category: Metabolic

Summary
Cardiolipin (CL) is an important component of the inner mitochondrial membrane where it constitutes about 20% of the total lipid composition. It is essential for the optimal function of numerous enzymes that are involved in mitochondrial energy metabolism (Wikipedia). Cardiolipin biosynthesis occurs mainly in the mitochondria, but there also exists an alternative synthesis route for CDP-diacylglycerol that takes place in the endoplasmic reticulum. This second route may supplement this pathway. All membrane-localized enzymes are coloured dark green in the image. First, dihydroxyacetone phosphate (or glycerone phosphate) from glycolysis is used by the cytosolic enzyme glycerol-3-phosphate dehydrogenase [NAD(+)] to synthesize sn-glycerol 3-phosphate. Second, the mitochondrial outer membrane enzyme glycerol-3-phosphate acyltransferase esterifies an acyl-group to the sn-1 position of sn-glycerol 3-phosphate to form 1-acyl-sn-glycerol 3-phosphate (lysophosphatidic acid or LPA). Third, the enzyme 1-acyl-sn-glycerol-3-phosphate acyltransferase converts LPA into phosphatidic acid (PA or 1,2-diacyl-sn-glycerol 3-phosphate) by esterifying an acyl-group to the sn-2 position of the glycerol backbone. PA is then transferred to the inner mitochondrial membrane to continue cardiolipin synthesis. Fourth, magnesium-dependent phosphatidate cytidylyltransferase catalyzes the conversion of PA into CDP-diacylglycerol. Fifth, CDP-diacylglycerol--glycerol-3-phosphate 3-phosphatidyltransferase synthesizes phosphatidylglycerophosphate (PGP). Sixth, phosphatidylglycerophosphatase and protein-tyrosine phosphatase dephosphorylates PGP to form phosphatidylglycerol (PG). Last, cardiolipin synthase catalyzes the synthesis of cardiolipin by transferring a phosphatidyl group from a second CDP-diacylglycerol to PG. It requires a divalent metal cation cofactor.

Proteins
Glycerol-3-phosphate dehydrogenase [NAD(+)], cytoplasmic (GPD1, P21695); 1-Acyl-sn-glycerol-3-phosphate acyltransferase epsilon (AGPAT5, Q9NUQ2); Phosphatidate cytidylyltransferase 2 (CDS2, O95674); CDP-diacylglycerol--glycerol-3-phosphate 3-phosphatidyltransferase, mitochondrial (PGS1, Q32NB8); Phosphatidylglycerophosphatase and protein-tyrosine phosphatase 1 (PTPMT1, Q8WUK0); Cardiolipin synthase (CRLS1, Q9UJA2); Glycerol-3-phosphate acyltransferase

Genes in the diagram
GPAM

Metabolites
CDP-DG(a-13:0/i-21:0); Coenzyme A; Cytidine monophosphate; Cytidine triphosphate; Dihydroxyacetone phosphate; Glycerol 3-phosphate; Hydrogen Ion; Lauroyl-CoA; NAD; NADH; PG(16:0/16:0); Phosphate; Pyrophosphate; Undecanoyl-CoA; Water

Reactions among these elements
1. Dihydroxyacetone phosphate + NADH => Glycerol 3-phosphate + NAD; catalysed by Glycerol-3-phosphate dehydrogenase [NAD(+)], cytoplasmic (GPD1)

References
PMID 16678169, PMID 21173190, PMID 22409430, PMID 18238778, PMID 16460752